Tyrosine metabolism in Escherichia coli B354
Subsystem of AGORA2 Escherichia coli B354, a genome-scale metabolic model of Escherichia coli B354, version 2.01. It holds 8 reactions and 20 genes.

reaction | equation | compartment | EC | gene rule | PMID
3, 4-Dihydroxyphenylethyleneglycol:NAD+ Oxidoreductase | 3,4-Dihydroxymandelaldehyde + H+ + NADH <=> 3,4-Dihydroxyphenylethyleneglycol + NAD+ | cytosol | 1.1.1.1 | ECEG_RS18320 or WP_001308313.1 or ECEG_RS13145 or ECEG_RS14060 or ECEG_RS00660 or WP_001301151.1 or ECEG_RS20665 or ECEG_RS02060 or WP_001058800.1 | -
Arogenate dehydrogenase (NAD+) | L-Arogenate + NAD+ <=> CO2 + NADH + L-tyrosine | cytosol | 1.3.1.43 | 550677.3.3162_10_23.peg | -
2-iminoacetate synthase | S-Adenosyl-L-methionine + NADPH + L-tyrosine <=> 5-Deoxyadenosine + H+ + Iminoglycine + L-methionine + NADP+ + p-Cresol | cytosol | - | 550677.3.4565.peg | -
Tyrosine Transaminase | 2-Oxoglutarate + L-tyrosine <=> 3-(4-hydroxyphenyl)pyruvate + L-glutamate | cytosol | 2.6.1.1, 2.6.1.5, 2.6.1.57, 2.6.1.9 | 550677.3.1558_20.peg or 550677.3.2202_16_21.peg or 550677.3.2202_16_21.peg or 550677.3.2847_21.peg or 550677.3.314_21.peg or 550677.3.3204_21.peg or 550677.3.50_16.peg | -
4-Hydroxyphenylpyruvate:oxygen oxidoreductase (decarboxylating) | 2 3-(4-hydroxyphenyl)pyruvate + O2 => 2 4-hydroxyphenylacetate + 2 CO2 | cytosol | - | WP_000815342.1 | -
3-Maleylpyruvate cis-trans-isomerase | Maleylpyruvate <=> 3-Fumarylpyruvate | cytosol | - | WP_000861334.1 | -
prephenate dehydrogenase | NAD+ + Prephenate => 3-(4-hydroxyphenyl)pyruvate + CO2 + NADH | cytosol | 1.3.1.12 | 550677.3.3162_10_23.peg | -
PrephenateNADP+ oxidoreductase(decarboxylating) | NADP+ + Prephenate => 3-(4-hydroxyphenyl)pyruvate + CO2 + NADPH | cytosol | 1.3.1.13 | ECEG_RS06850 | -